Biosynthesis of ansamycins in Ruminococcus torques L2-14
Subsystem of Path2Models BMID000000142682, a genome-scale metabolic model of Ruminococcus torques L2-14. It holds 1 reaction and 2 genes.
The model assigns no subsystems; reactions are grouped by the KEGG pathway of their KEGG reaction, so a group may be only a fragment of its pathway. Arrows are two-way because the pipeline did not curate directions.

1. sedoheptulose-7-phosphate:D-glyceraldehyde-3-phosphate glycolaldehydetransferase, EC 2.2.1.-, 2.2.1.1
   sedoheptulose 7-phosphate(2-) + 1-deoxy-1-imino-D-erythrose 4-phosphate <-> 3-amino-3-deoxy-D-fructose 6-phosphate + D-ribose 5-phosphate  (intracellular)
   Genes: RTO_02150 or RTO_02160